Pathway: Carbon fixation pathways in prokaryotes - Sphingomonas sp. So64.6b
KEGG pathway spso00720
Organism: Sphingomonas sp. So64.6b (Prokaryotes > Bacteria > Alphaproteobacteria > Sphingomonas)
Projected from a reference pathway through KEGG orthologs, so not all of it need apply to this organism.
Only part of this genome's gene assignments is listed here.
Class: Metabolism > Energy metabolism

Reactions:
* Acetyl-CoA => Malonyl-CoA. ATP + Acetyl-CoA + HCO3- <=> ADP + Orthophosphate + Malonyl-CoA (R00742, EC 6.4.1.2). Catalysed by acetyl-CoA carboxylase, biotin carboxylase subunit: accC (G4G27_12170); acetyl-CoA carboxylase biotin carboxyl carrier protein: accB (G4G27_12165).
* (R)-Methylmalonyl-CoA <=> Succinyl-CoA (R00833, EC 5.4.99.2). Catalysed by methylmalonyl-CoA mutase: scpA (G4G27_01135).
* Succinate <=> Fumarate. Quinone + Succinate <=> Hydroquinone + Fumarate (R02164, EC 1.3.5.1). Catalysed by succinate dehydrogenase membrane anchor subunit: sdhD (G4G27_02575).
* Fumarate <=> (S)-Malate. (S)-Malate <=> Fumarate + H2O (R01082, EC 4.2.1.2). Catalysed by fumarate hydratase, class II: fumC (G4G27_14530).
* Phosphoenolpyruvate => Oxaloacetate. Orthophosphate + Oxaloacetate <=> H2O + Phosphoenolpyruvate + CO2 (R00345, EC 4.1.1.31). Catalysed by phosphoenolpyruvate carboxylase: ppc (G4G27_20435).
* Oxaloacetate => (S)-Malate. (S)-Malate + NAD+ <=> Oxaloacetate + NADH + H+ (R00342, EC 1.1.1.37). Catalysed by malate dehydrogenase: mdh (G4G27_02640).
* Succinate => Succinyl-CoA. ATP + Succinate + CoA <=> ADP + Orthophosphate + Succinyl-CoA (R00405, EC 6.2.1.5). Catalysed by succinyl-CoA synthetase alpha subunit: sucD (G4G27_02645); succinyl-CoA synthetase beta subunit: sucC (G4G27_18795).
* 2-Oxoglutarate => Isocitrate. Isocitrate + NADP+ <=> 2-Oxoglutarate + CO2 + NADPH + H+ (R00267, EC 1.1.1.42). Catalysed by isocitrate dehydrogenase: G4G27_07745.
* 10-Formyltetrahydrofolate => 5,10-Methenyltetrahydrofolate. 5,10-Methenyltetrahydrofolate + H2O <=> 10-Formyltetrahydrofolate + H+ (R01655, EC 3.5.4.9). Catalysed by methylenetetrahydrofolate dehydrogenase (NADP+) / methenyltetrahydrofolate cyclohydrolase: folD (G4G27_09475), folD (G4G27_20280), folD (G4G27_21945).
* 5,10-Methenyltetrahydrofolate => 5,10-Methylenetetrahydrofolate. 5,10-Methylenetetrahydrofolate + NADP+ <=> 5,10-Methenyltetrahydrofolate + NADPH (R01220, EC 1.5.1.5). Catalysed by methylenetetrahydrofolate dehydrogenase (NADP+) / methenyltetrahydrofolate cyclohydrolase: folD.
* Acetate => Acetyl-CoA. ATP + Acetate + CoA <=> AMP + Diphosphate + Acetyl-CoA (R00235, EC 6.2.1.1). Catalysed by acetyl-CoA synthetase: acs (G4G27_01060).
